Purine catabolism in Acinetobacter baumannii OIFC032
Subsystem of AGORA2 Acinetobacter baumannii OIFC032, a genome-scale metabolic model of Acinetobacter baumannii OIFC032, version 2.01. It holds 13 reactions and 13 genes.

1. 5aizc decarboxylase (5AIZCDC), EC 4.1.1.21
   5-amino-1-(5-phospho-D-ribosyl)imidazole-4-carboxylate + H+ -> 5-amino-1-(5-phospho-D-ribosyl)imidazole + CO2  (cytosol)
   Genes: (ACIN5032_RS21660 and ACIN5032_RS21655) or ACIN5032_RS21660 or ACIN5032_RS21655

2. Adenosine Deaminase (ADA), EC 3.5.4.4
   Adenosine + H2O + H+ -> Inosine + Ammonium  (cytosol)
   Genes: ACIN5032_RS07745 or ACIN5032_RS09920

3. Purine-Nucleoside Phosphorylase (Inosine) (PUNP5), EC 2.4.2.1, 2.4.2.15
   Inosine + phosphate <-> Hypoxanthine + alpha-D-Ribose 1-phosphate  (cytosol)
   Genes: ACIN5032_RS21235

4. Purine-Nucleoside Phosphorylase (Deoxyinosine) (PUNP6), EC 2.4.2.1, 2.4.2.4
   Deoxyinosine + phosphate <-> 2-Deoxy-D-ribose 1-phosphate + Hypoxanthine  (cytosol)
   Genes: ACIN5032_RS21235

5. Purine-Nucleoside Phosphorylase (Deoxyadenosine) (PUNP2), EC 2.4.2.1
   2-deoxyadenosine + phosphate <-> 2-Deoxy-D-ribose 1-phosphate + Adenine  (cytosol)
   Genes: ACIN5032_RS21235

6. Purine-Nucleoside Phosphorylase (Deoxyguanosine) (PUNP4), EC 2.4.2.1, 2.4.2.4
   Deoxyguanosine + phosphate <-> 2-Deoxy-D-ribose 1-phosphate + Guanine  (cytosol)
   Genes: ACIN5032_RS21235

7. Guanine Deaminase (GUAD), EC 3.5.4.3
   Guanine + H2O + H+ -> Ammonium + Xanthine  (cytosol)
   Genes: ACIN5032_RS21605

8. xanthine phosphoribosyltransferase (XPPT), EC 2.4.2.22, 2.4.2.8
   5-Phospho-alpha-D-ribose 1-diphosphate + Xanthine -> Diphosphate + Xanthosine 5-phosphate  (cytosol)
   Genes: ACIN5032_RS21595 or ACIN5032_RS19350

9. Xanthine:NAD+ Oxidoreductase (r0502), EC 1.17.1.4
   H2O + NAD+ + Xanthine -> H+ + NADH + Urate  (cytosol)
   Genes: ACIN5032_RS16490 and ACIN5032_RS16495 and ACIN5032_RS16495

10. Purine-Nucleoside Phosphorylase (Guanosine) (PUNP3), EC 2.4.2.1, 2.4.2.15
   Guanosine + phosphate <-> Guanine + alpha-D-Ribose 1-phosphate  (cytosol)
   Genes: ACIN5032_RS21235

11. Allantoate amidinohydrolase (ALLTAH), EC 3.5.3.4
   allantoate + H2O <-> (-)-Ureidoglycolate + Urea  (cytosol)
   Genes: ACIN5032_RS20945

12. (S)(+)-Allantoin racemase (ALLTNR)
   Allantoin <-> (R)-Allantoin  (cytosol)
   Genes: ACIN5032_RS11715

13. 5-Nucleotidase (IMP) (NTD11), EC 3.1.3.5, 3.1.3.99
   H2O + IMP -> Inosine + phosphate  (cytosol)
   Genes: ACIN5032_RS13190